# Cardiolipin Biosynthesis CL(10:0/15:1(9Z)/16:1(9Z)/25:1(9Z)) (SMP0004288, PW005086)

Organism: Saccharomyces cerevisiae
Category: Metabolite Pathway / Metabolic

## Description
The biosynthesis of cardiolipin (CL) begins in the endoplasmic reticulum. Glycerone phosphate interacts with an NADPH resulting in the release of NADP and glycerol 3-phosphate. Glycerol 3-phosphate reacts with glycerol-3-phosphate O-acyltransferase resulting in the release of 1-acyl-sn-glycerol 3-phosphate (lysophosphatidic acid or LysoPA). The resulting compound reacts with an acyl-CoA via lysophosphatidate acyltransferase, resulting in the release of a phosphatidic acid (PA or 1,2-diacyl-sn-glycerol 3-phosphate). Phosphatidic acid is transported to the mitochondrial outer membrane. Once in, it gets transported into the mitochondrial inner membrane. The phosphatidic acid reacts with cytidine triphosphate through a phosphatidate cytidyltransferase resulting in the release of a CDP-diacylglycerol (CDP-DG). The resulting compound reacts with a glycerol 3-phosphate through a CDP-diacylglycerol-glycerol-3-phosphate 3-phosphatidyltransferase resulting in the release of cytidine monophosphate and phosphatidylglycerophosphate (PGP). PGP reacts with phosphatidylglycerophosphatase GEP4 resulting in the release of phosphatidylglycerol (PG). PG reacts with a CDP-DG through a cardiolipin synthase resulting in the release of CL and cytidine monophosphate. Cardiolipin remodelling begins with the removal of an acyl chain to form 1-monolysocardiolipin (1-MLCL) via the lipase Cld1p. This is followed by the enzyme Taz1p transferring an acyl chain from a phospholipid (e.g. phosphatidylcholine) to reform cardiolipin.

## Reactions
1. Hydrogen Ion + Glycerone phosphate + NADPH => NADP + Glycerol 3-phosphate
2. (2E)-Hexadecenoyl-CoA + Glycerol 3-phosphate => Coenzyme A + 1-palmitoylglycerol 3-phosphate; enzyme: Glycerol-3-phosphate O-acyltransferase (GPT2, SCT1)
3. Palmityl-CoA + 1-palmitoylglycerol 3-phosphate => Coenzyme A + PA(10:0/15:1(9Z)); enzyme: oleoyl-CoA: lysophosphatidate acyltransferase (LOA1, ALE1, TGL4, SLC1, TGL5)
4. Transport: PA(10:0/15:1(9Z)) [Endoplasmic Reticulum] => PA(10:0/15:1(9Z)) [Mitochondrial Outer Membrane]; transporter: ERMES COMPLEX (MMM1, MDM12, MDM10, MDM34)
5. Transport: PA(10:0/15:1(9Z)) [Mitochondrial Outer Membrane] => PA(10:0/15:1(9Z)) [Inner Membrane]; transporter: Ups1/Mdm35p heterodimer (UPS1, MDM35)
6. Cytidine triphosphate + PA(10:0/15:1(9Z)) + Hydrogen Ion => Pyrophosphate + CDP-DG(10:0/15:1(9Z)); enzyme: Phosphatidate cytidylyltransferase (CDS1, TAM41); EC 2.7.7.41
7. Glycerol 3-phosphate + CDP-DG(10:0/15:1(9Z)) => Cytidine monophosphate + PGP(16:0/16:0) + Hydrogen Ion; enzyme: CDP-diacylglycerol--glycerol-3-phosphate 3-phosphatidyltransferase (PGS1); EC 2.7.8.5
8. Water + PGP(16:0/16:0) => PG(16:0/16:0) + Phosphate; enzyme: Phosphatidylglycerophosphatase GEP4, mitochondrial (GEP4); EC 3.1.3.27
9. PG(16:0/16:0) + CDP-DG(16:1(9Z)/25:1(9Z)) => Cytidine monophosphate + Hydrogen Ion + CL(10:0/15:1(9Z)/16:1(9Z)/25:1(9Z)); enzyme: Cardiolipin synthase (CMP-forming) (CRD1); EC 2.7.8.41
10. CL(10:0/15:1(9Z)/16:1(9Z)/25:1(9Z)) => CL(10:0/15:1(9Z)/16:1(9Z)/25:1(9Z)) (the change is not specified)
11. CL(10:0/15:1(9Z)/16:1(9Z)/25:1(9Z)) => 1-MLCL(0:0/16:0/16:0/16:0); enzyme: lipase Cldp1 (CENPK1137D_3078)
12. 1-MLCL(0:0/16:0/16:0/16:0) => 2-MLCL(16:0/16:0/16:0/0:0)
13. 2-MLCL(16:0/16:0/16:0/0:0) => 2-MLCL(16:0/16:0/16:0/0:0) (the change is not specified)
14. 2-MLCL(16:0/16:0/16:0/0:0) => CL(10:0/15:1(9Z)/16:1(9Z)/25:1(9Z)); enzyme: transacylase Taz1p (CENPK1137D_1833)

## Proteins
Glycerol-3-phosphate O-acyltransferase 2 (GPT2, P36148); Glycerol-3-phosphate O-acyltransferase 1 (SCT1, P32784); acyl-CoA:lyso-phospholipid acyltransferase (ALE1, Q08548); Probable 1-acyl-sn-glycerol-3-phosphate acyltransferase (SLC1, P33333); Lipase 4 (TGL4, P36165); Lysophosphatidic acid:oleoyl-CoA acyltransferase 1 (LOA1, Q06508); Lipase 5 (TGL5, Q12043); CDP-diacylglycerol--glycerol-3-phosphate 3-phosphatidyltransferase (PGS1, P25578); Phosphatidate cytidylyltransferase, mitochondrial (TAM41, P53230); Phosphatidylglycerophosphatase GEP4, mitochondrial (GEP4, P38812); Protein UPS1, mitochondrial (UPS1, Q05776); Mitochondrial distribution and morphology protein 34 (MDM34, P53083); Phosphatidate cytidylyltransferase (CDS1, P38221); Mitochondrial distribution and morphology protein 35 (MDM35, O60200); Maintenance of mitochondrial morphology protein 1 (MMM1, P41800); Mitochondrial distribution and morphology protein 10 (MDM10, P18409); Mitochondrial distribution and morphology protein 12 (MDM12, Q92328); Cardiolipin synthase (CMP-forming) (CRD1, Q07560); lipase Cldp1 (CENPK1137D_3078, N1P9W4); transacylase Taz1p (CENPK1137D_1833, N1NWI7)

## Metabolites
(2E)-Hexadecenoyl-CoA; 1-MLCL(0:0/16:0/16:0/16:0); 1-palmitoylglycerol 3-phosphate; 2-MLCL(16:0/16:0/16:0/0:0); CDP-DG(10:0/15:1(9Z)); CDP-DG(16:1(9Z)/25:1(9Z)); CL(10:0/15:1(9Z)/16:1(9Z)/25:1(9Z)); Coenzyme A; Cytidine monophosphate; Cytidine triphosphate; Glycerol 3-phosphate; Glycerone phosphate; Hydrogen Ion; NADP; NADPH; PA(10:0/15:1(9Z)); PG(16:0/16:0); PGP(16:0/16:0); Palmityl-CoA; Phosphate; Pyrophosphate; Water

## References
PMID 8196651, PMID 7961476, PMID 15210723, PMID 7476212, PMID 8789261, PMID 9169874, PMID 11544256, PMID 8196765, PMID 24374639, PMID 7608137, PMID 1332308, PMID 8972579, PMID 8203164